Biosynthesis of nucleotide sugars - Prevotella heparinolytica
KEGG pathway bhf01250
Organism: Prevotella heparinolytica (Prokaryotes > Bacteria > Bacteroidota > Bacteroides)
The steps and any description are KEGG's general ones. This genome's genes are matched to them by orthology.
Class: Pathway map

CMP-KDO biosynthesis, ribulose-5P => CMP-KDO (module M00063, complete in this genome):
Step 1: D-Ribulose 5-phosphate => D-Arabinose 5-phosphate. D-Arabinose 5-phosphate <=> D-Ribulose 5-phosphate (R01530, EC 5.3.1.13). Catalysed by arabinose-5-phosphate isomerase: C3V43_08420.
Step 2: D-Arabinose 5-phosphate => 3-Deoxy-D-manno-octulosonate 8-phosphate. 3-Deoxy-D-manno-octulosonate 8-phosphate + Orthophosphate <=> Phosphoenolpyruvate + D-Arabinose 5-phosphate + H2O (R03254, EC 2.5.1.55). Catalysed by 2-dehydro-3-deoxyphosphooctonate aldolase (KDO 8-P synthase): C3V43_05420.
Step 3: 3-Deoxy-D-manno-octulosonate 8-phosphate => 3-Deoxy-D-manno-octulosonate. 3-Deoxy-D-manno-octulosonate 8-phosphate + H2O <=> 3-Deoxy-D-manno-octulosonate + Orthophosphate (R03350, EC 3.1.3.45). Catalysed by 3-deoxy-D-manno-octulosonate 8-phosphate phosphatase (KDO 8-P phosphatase): C3V43_01605.
Step 4: 3-Deoxy-D-manno-octulosonate => CMP-3-deoxy-D-manno-octulosonate. CTP + 3-Deoxy-D-manno-octulosonate <=> Diphosphate + CMP-3-deoxy-D-manno-octulosonate (R03351, EC 2.7.7.38). Catalysed by 3-deoxy-manno-octulosonate cytidylyltransferase (CMP-KDO synthetase): kdsB (C3V43_04385).

dTDP-L-Rha biosynthesis, Glc-1P => dTDP-L-Rha (module M00793, complete in this genome):
Step 1: D-Glucose 1-phosphate => dTDP-glucose. dTTP + D-Glucose 1-phosphate <=> Diphosphate + dTDP-glucose (R02328, EC 2.7.7.24). Catalysed by glucose-1-phosphate thymidylyltransferase: rfbA (C3V43_05660).
Step 2: dTDP-glucose => dTDP-4-oxo-6-deoxy-D-glucose. dTDP-glucose <=> dTDP-4-oxo-6-deoxy-D-glucose + H2O (R06513, EC 4.2.1.46). Catalysed by dTDP-glucose 4,6-dehydratase: rfbB (C3V43_05655).
Step 3: dTDP-4-oxo-6-deoxy-D-glucose <=> dTDP-4-dehydro-beta-L-rhamnose (R06514, EC 5.1.3.13). Catalysed by dTDP-4-dehydrorhamnose 3,5-epimerase: rfbC (C3V43_03490).
Step 4: dTDP-4-dehydro-beta-L-rhamnose => dTDP-L-rhamnose. dTDP-L-rhamnose + NADP+ <=> dTDP-4-dehydro-beta-L-rhamnose + NADPH + H+ (R02777, EC 1.1.1.133). Catalysed by dTDP-4-dehydrorhamnose reductase: rfbD (C3V43_04335), rfbD (C3V43_12420).

UDP-L-FucNAc biosynthesis, UDP-GlcNAc => UDP-L-FucNAc (module M00923, complete in this genome):
Step 1: UDP-N-acetyl-alpha-D-glucosamine => UDP-2-acetamido-2,6-dideoxy-beta-L-arabino-hexos-4-ulose. UDP-N-acetyl-alpha-D-glucosamine <=> UDP-2-acetamido-2,6-dideoxy-beta-L-arabino-hexos-4-ulose + H2O (R09697, EC 4.2.1.115). Catalysed by UDP-N-acetylglucosamine 4,6-dehydratase: C3V43_13530, pseB (C3V43_13545).
Step 2: UDP-2-acetamido-2,6-dideoxy-beta-L-arabino-hexos-4-ulose <=> UDP-2-acetamido-2,6-dideoxy-beta-L-lyxo-4-hexulose (R12553, EC 1.1.1.367). Catalysed by UDP-2-acetamido-2,6-beta-L-arabino-hexul-4-ose reductase: C3V43_13540.
Step 3: UDP-2-acetamido-2,6-dideoxy-beta-L-lyxo-4-hexulose => UDP-2-acetamido-2,6-dideoxy-beta-L-talose. UDP-2-acetamido-2,6-dideoxy-beta-L-lyxo-4-hexulose + NADPH + H+ <=> UDP-2-acetamido-2,6-dideoxy-beta-L-talose + NADP+ (R12552, EC 1.1.1.367). Catalysed by UDP-2-acetamido-2,6-beta-L-arabino-hexul-4-ose reductase: C3V43_13540.
Step 4: UDP-2-acetamido-2,6-dideoxy-beta-L-talose <=> UDP-N-acetyl-beta-L-fucosamine (R10676, EC 5.1.3.28). Catalysed by UDP-N-acetyl-L-fucosamine synthase: C3V43_13535.

GDP-Man biosynthesis, Fru-6P => GDP-Man (module M01000, complete in this genome):
Step 1: D-Fructose 6-phosphate <=> D-Mannose 6-phosphate. D-Mannose 6-phosphate <=> D-Fructose 6-phosphate (R00772, EC 5.3.1.8). Catalysed by mannose-6-phosphate isomerase: C3V43_01975.
Step 2: D-Mannose 6-phosphate <=> D-Mannose 1-phosphate (R01818, EC 5.4.2.8). Catalysed by phosphomannomutase: glmM (C3V43_07030).
Step 3: D-Mannose 1-phosphate => GDP-mannose. GTP + D-Mannose 1-phosphate <=> Diphosphate + GDP-mannose (R00885, EC 2.7.7.13). Catalysed by mannose-1-phosphate guanylyltransferase: C3V43_11320.

GDP-L-Fuc biosynthesis, GDP-Man => GDP-L-Fuc (module M01016, complete in this genome):
Step 1: GDP-mannose => GDP-4-dehydro-6-deoxy-D-mannose. GDP-mannose <=> GDP-4-dehydro-6-deoxy-D-mannose + H2O (R00888, EC 4.2.1.47). Catalysed by GDPmannose 4,6-dehydratase: gmd (C3V43_13315).
Step 2: GDP-4-dehydro-6-deoxy-D-mannose => GDP-L-fucose. GDP-L-fucose + NADP+ <=> GDP-4-dehydro-6-deoxy-D-mannose + NADPH + H+ (R05692, EC 1.1.1.271). Catalysed by GDP-L-fucose synthase: C3V43_13310.

UDP-Galf biosynthesis, UDP-Glc => UDP-Galf (module M01004, complete in this genome):
Step 1: UDP-glucose <=> UDP-alpha-D-galactose (R00291, EC 5.1.3.2). Catalysed by UDP-glucose 4-epimerase: galE (C3V43_03390).
Step 2: UDP-alpha-D-galactose <=> UDP-alpha-D-galactofuranose (R00505, EC 5.4.99.9). Catalysed by UDP-galactopyranose mutase: glf (C3V43_10110).

CMP-Pse5Ac7Ac biosynthesis, UDP-GlcNAc => CMP-Pse5Ac7Ac (module M01007, partly present):
Step 1: UDP-N-acetyl-alpha-D-glucosamine => UDP-2-acetamido-2,6-dideoxy-beta-L-arabino-hexos-4-ulose. Reaction R09697 (C3V43_13530, pseB), as in step 1 of module M00923.
Step 2: UDP-2-acetamido-2,6-dideoxy-beta-L-arabino-hexos-4-ulose => UDP-4-amino-4,6-dideoxy-N-acetyl-beta-L-altrosamine. Reaction R09825. No gene is listed for this step.
Step 3: UDP-4-amino-4,6-dideoxy-N-acetyl-beta-L-altrosamine => UDP-2,4-bis(acetamido)-2,4,6-trideoxy-beta-L-altropyranose. UDP-4-amino-4,6-dideoxy-N-acetyl-beta-L-altrosamine + Acetyl-CoA <=> UDP-2,4-bis(acetamido)-2,4,6-trideoxy-beta-L-altropyranose + CoA (R09842, EC 2.3.1.202). Catalysed by UDP-4-amino-4,6-dideoxy-N-acetyl-beta-L-altrosamine N-acetyltransferase: pseH (C3V43_13565).
Step 4: UDP-2,4-bis(acetamido)-2,4,6-trideoxy-beta-L-altropyranose => 2,4-Bis(acetamido)-2,4,6-trideoxy-beta-L-altropyranose. UDP-2,4-bis(acetamido)-2,4,6-trideoxy-beta-L-altropyranose + H2O <=> 2,4-Bis(acetamido)-2,4,6-trideoxy-beta-L-altropyranose + UDP (R09834, EC 3.6.1.57). Catalysed by UDP-2,4-diacetamido-2,4,6-trideoxy-beta-L-altropyranose hydrolase: pseG (C3V43_13560).
Step 5: 2,4-Bis(acetamido)-2,4,6-trideoxy-beta-L-altropyranose => Pseudaminic acid. 2,4-Bis(acetamido)-2,4,6-trideoxy-beta-L-altropyranose + Phosphoenolpyruvate + H2O <=> Pseudaminic acid + Orthophosphate (R09841, EC 2.5.1.97). Catalysed by pseudaminic acid synthase: pseI (C3V43_13585).
Step 6: Pseudaminic acid => CMP-pseudaminic acid. Pseudaminic acid + CTP <=> CMP-pseudaminic acid + Diphosphate (R09843, EC 2.7.7.81). Catalysed by pseudaminic acid cytidylyltransferase: pseF (C3V43_13555).

UDP-Glc biosynthesis, Glc => UDP-Glc (module M00549, partly present):
Step 1: alpha-D-Glucose => alpha-D-Glucose 6-phosphate. ATP + alpha-D-Glucose <=> ADP + alpha-D-Glucose 6-phosphate (R01786, EC 2.7.1.2). Catalysed by glucokinase: C3V43_00375, C3V43_05935, C3V43_06095.
Step 2: alpha-D-Glucose 6-phosphate => D-Glucose 1-phosphate. D-Glucose 1-phosphate <=> alpha-D-Glucose 6-phosphate (R00959, EC 5.4.2.2). Catalysed by phosphoglucomutase: C3V43_13285.
Step 3: D-Glucose 1-phosphate => UDP-glucose. Reaction R00289. No gene is listed for this step.

CDP-Abe biosynthesis, Glc-1P => CDP-Abe (module M01030, partly present):
Step 1: D-Glucose 1-phosphate => CDP-glucose. CTP + D-Glucose 1-phosphate <=> Diphosphate + CDP-glucose (R00956, EC 2.7.7.33). Catalysed by glucose-1-phosphate cytidylyltransferase: rfbF (C3V43_13590).
Step 2: CDP-glucose => CDP-4-dehydro-6-deoxy-D-glucose. CDP-glucose <=> CDP-4-dehydro-6-deoxy-D-glucose + H2O (R02426, EC 4.2.1.45). Catalysed by CDP-glucose 4,6-dehydratase: rfbG (C3V43_13595).
Step 3: CDP-4-dehydro-6-deoxy-D-glucose => CDP-4-dehydro-3,6-dideoxy-D-glucose. Reaction R03391 or R03392. No gene is listed for this step.
Step 4: CDP-4-dehydro-3,6-dideoxy-D-glucose => CDP-abequose. Reaction R08711. No gene is listed for this step.

UDP-Xyl/L-Ara biosynthesis, UDP-Glc => UDP-Xyl => UDP-L-Ala (module M00997, partly present):
Step 1: UDP-glucose => UDP-glucuronate. UDP-glucose + H2O + 2 NAD+ <=> UDP-glucuronate + 2 NADH + 2 H+ (R00286, EC 1.1.1.22). Catalysed by UDPglucose 6-dehydrogenase: C3V43_03495.
Step 2: UDP-glucuronate => UDP-D-xylose. UDP-glucuronate <=> UDP-D-xylose + CO2 (R01384, EC 4.1.1.35). Catalysed by UDP-glucuronate decarboxylase: C3V43_02945.
Step 3: UDP-D-xylose <=> UDP-L-arabinose. Reaction R01473. No gene is listed for this step.

UDP-MurNAc biosynthesis, anhMurNAc => UDP-MurNAc (module M00996, partly present):
Step 1: 1,6-Anhydro-N-acetyl-beta-muramate => N-Acetylmuramic acid 6-phosphate. ATP + 1,6-Anhydro-N-acetyl-beta-muramate + H2O <=> ADP + N-Acetylmuramic acid 6-phosphate (R12755, EC 2.7.1.170). Catalysed by anhydro-N-acetylmuramic acid kinase: C3V43_05885.
Step 2: N-Acetylmuramic acid 6-phosphate => N-Acetylmuramate. Reaction R11785. No gene is listed for this step.
Step 3: N-Acetylmuramate => N-Acetylmuramic acid alpha-1-phosphate. Reaction R11024. No gene is listed for this step.
Step 4: N-Acetylmuramic acid alpha-1-phosphate => UDP-N-acetylmuramate. N-Acetylmuramic acid alpha-1-phosphate + UTP <=> UDP-N-acetylmuramate + Diphosphate (R11025, EC 2.7.7.99). Catalysed by N-acetyl-alpha-D-muramate 1-phosphate uridylyltransferase: C3V43_03165.

Further reactions:
  UDP-N-acetyl-alpha-D-glucosamine => UDP-N-acetyl-3-(1-carboxyvinyl)-D-glucosamine. Phosphoenolpyruvate + UDP-N-acetyl-alpha-D-glucosamine <=> UDP-N-acetyl-3-(1-carboxyvinyl)-D-glucosamine + Orthophosphate (R00660, EC 2.5.1.7). Catalysed by UDP-N-acetylglucosamine 1-carboxyvinyltransferase: murA (C3V43_05535).
  UDP-N-acetyl-3-(1-carboxyvinyl)-D-glucosamine => UDP-N-acetylmuramate. UDP-N-acetylmuramate + NAD+ <=> UDP-N-acetyl-3-(1-carboxyvinyl)-D-glucosamine + NADH + H+ (R03191, EC 1.3.1.98). Catalysed by UDP-N-acetylmuramate dehydrogenase: C3V43_12880.
  UDP-N-acetyl-3-(1-carboxyvinyl)-D-glucosamine => UDP-N-acetylmuramate. UDP-N-acetylmuramate + NADP+ <=> UDP-N-acetyl-3-(1-carboxyvinyl)-D-glucosamine + NADPH + H+ (R03192, EC 1.3.1.98). Catalysed by UDP-N-acetylmuramate dehydrogenase: C3V43_12880.
  alpha-D-Galactose => alpha-D-Galactose 1-phosphate. ATP + alpha-D-Galactose <=> ADP + alpha-D-Galactose 1-phosphate (R01092, EC 2.7.1.6). Catalysed by galactokinase: galK (C3V43_01960).
  UDP-N-acetyl-alpha-D-glucosamine <=> UDP-N-acetyl-D-mannosamine (R00420, EC 5.1.3.14). Catalysed by UDP-N-acetylglucosamine 2-epimerase (non-hydrolysing): C3V43_13485.
  alpha-D-Glucose 6-phosphate <=> D-Fructose 6-phosphate (R13199, EC 5.3.1.9). Catalysed by glucose-6-phosphate isomerase: C3V43_00090.
  UDP-L-arabinose <=> UDP-L-arabinofuranose (R09009, EC 5.4.99.9). Catalysed by UDP-galactopyranose mutase: glf.
  D-Fructose => D-Fructose 6-phosphate. ATP + D-Fructose <=> ADP + D-Fructose 6-phosphate (R00760, EC 2.7.1.4). Catalysed by fructokinase: C3V43_08415, C3V43_12060.

Modules complete in this genome:
  CMP-KDO biosynthesis, ribulose-5P => CMP-KDO (M00063)
  dTDP-L-Rha biosynthesis, Glc-1P => dTDP-L-Rha (M00793)
  UDP-L-FucNAc biosynthesis, UDP-GlcNAc => UDP-L-FucNAc (M00923)
  GDP-L-Fuc biosynthesis, GDP-Man => GDP-L-Fuc (M01016)
  UDP-Galf biosynthesis, UDP-Glc => UDP-Galf (M01004)
  GDP-Man biosynthesis, Fru-6P => GDP-Man (M01000)
